Valine, leucine and isoleucine degradation in Tenacibaculum dicentrarchi
Subsystem of KBase model GCF_001483385.1, a genome-scale metabolic model of Tenacibaculum dicentrarchi. It holds 21 reactions and 12 genes.
The model file names no subsystems; reactions are grouped by the subsystem or pathway that their identifiers have in BiGG, VMH, KEGG or MetaCyc, so a group may be only a fragment of its pathway.

- NAD + 2-methyl-3-hydroxy-butyryl-CoA <-> NADH + H+ + 2-Methylacetoacetyl-CoA in the cytosol. (2S,3S)-3-hydroxy-2-methylbutanoyl-CoA:NAD+ oxidoreductase (EC 1.1.1.178, 1.1.1.35), encoded by AUW17_RS09540. KEGG R04203.
- Acetyl-CoA + Propionyl-CoA <-> CoA + 2-Methylacetoacetyl-CoA in the cytosol. acetyl-CoA:propanoyl-CoA 2-C-acetyltransferase (EC 2.3.1.16, 2.3.1.9), encoded by AUW17_RS09545. KEGG R00927.
- Dihydrolipoamide + Isobutyryl-CoA <-> CoA + S-(2-Methylpropionyl)-dihydrolipoamide in the cytosol. 2-methylpropanoyl-CoA:enzyme N6-(dihydrolipoyl)lysine S-(2-methylpropanoyl)transferase (EC 2.3.1.168), encoded by AUW17_RS04575. KEGG R02662.
- Lipoamide + 2-Methyl-1-hydroxypropyl-TPP <-> TPP + S-(2-Methylpropionyl)-dihydrolipoamide in the cytosol. rxn07431 (EC 1.2.4.4), encoded by AUW17_RS09455. KEGG R07600.
- TPP + H+ + 3MOP -> CO2 + 2-Methyl-1-hydroxybutyl-TPP in the cytosol. rxn07434 (EC 1.2.4.4), encoded by AUW17_RS09455. KEGG R07603.
- Lipoamide + 2-Methyl-1-hydroxybutyl-TPP <-> TPP + S-(2-Methylbutanoyl)-dihydrolipoamide-E in the cytosol. rxn07435 (EC 1.2.4.4), encoded by AUW17_RS09455. KEGG R07604.
- Lipoamide + 3-Methyl-1-hydroxybutyl-TPP <-> TPP + S-(3-Methylbutanoyl)-dihydrolipoamide-E in the cytosol. rxn07433 (EC 1.2.4.4), encoded by AUW17_RS09455. KEGG R07602.
- TPP + H+ + 3-Methyl-2-oxobutanoate -> CO2 + 2-Methyl-1-hydroxypropyl-TPP in the cytosol. rxn07430 (EC 1.2.4.4), encoded by AUW17_RS09455. KEGG R07599.
- TPP + H+ + 4MOP -> CO2 + 3-Methyl-1-hydroxybutyl-TPP in the cytosol. rxn07432 (EC 1.2.4.4), encoded by AUW17_RS09455. KEGG R07601.
- Dihydrolipoamide + Isovaleryl-CoA <-> CoA + S-(3-Methylbutanoyl)-dihydrolipoamide-E in the cytosol. 3-methylbutanoyl-CoA:enzyme N6-(dihydrolipoyl)lysine S-(3-methylbutanoyl)transferase (EC 2.3.1.168), encoded by AUW17_RS04575. KEGG R04097.
- Dihydrolipoamide + 2-Methylbutyryl-CoA <-> CoA + S-(2-Methylbutanoyl)-dihydrolipoamide-E in the cytosol. (S)-2-methylbutanoyl-CoA:enzyme N6-(dihydrolipoyl)lysine S-(2-methylbutanoyl)transferase (EC 2.3.1.168), encoded by AUW17_RS04575. KEGG R03174.
- HMG-CoA <-> H2O + 3-Methylglutaconyl-CoA in the cytosol. (S)-3-Hydroxy-3-methylglutaryl-CoA hydro-lyase (trans-3-methylglutaconyl-CoA-forming) (EC 4.2.1.18), encoded by AUW17_RS00570. KEGG R02085.
- ATP + H2CO3 + Dimethylacryloyl-CoA <-> ADP + Phosphate + H+ + 3-Methylglutaconyl-CoA in the cytosol. 3-Methylcrotonoyl-CoA:carbon-dioxide ligase (ADP-forming) (EC 6.4.1.4), encoded by AUW17_RS08180. KEGG R04138.
- 2-Oxoglutarate + L-Isoleucine <-> L-Glutamate + 3MOP in the cytosol. L-Isoleucine:2-oxoglutarate aminotransferase (EC 2.6.1.42), encoded by AUW17_RS10495. KEGG R02199.
- 2-Oxoglutarate + L-Valine <-> L-Glutamate + 3-Methyl-2-oxobutanoate in the cytosol. L-Valine:2-oxoglutarate aminotransferase (EC 2.6.1.42, 2.6.1.6), encoded by AUW17_RS10495. KEGG R01214.
- 2-Oxoglutarate + L-Leucine <-> L-Glutamate + 4MOP in the cytosol. L-Leucine:2-oxoglutarate aminotransferase (EC 2.6.1.42, 2.6.1.6, 2.6.1.67), encoded by AUW17_RS10495. KEGG R01090.
- H2O + NAD + L-Leucine <-> NADH + NH3 + H+ + 4MOP in the cytosol. L-leucine:NAD+ oxidoreductase(deaminating) (EC 1.4.1.9), encoded by AUW17_RS04325. KEGG R01088.
- H2O + NAD + L-Valine <-> NADH + NH3 + H+ + 3-Methyl-2-oxobutanoate in the cytosol. L-Valine:NAD+ oxidoreductase(deaminating) (EC 1.4.1.-, 1.4.1.23, 1.4.1.9), encoded by AUW17_RS04325. KEGG R01434.
- H2O + Methacrylyl-CoA <-> (S)-3-Hydroxyisobutyryl-CoA in the cytosol. (S)-3-Hydroxyisobutyryl-CoA hydro-lyase (EC 4.2.1.17), encoded by AUW17_RS00295. KEGG R04224.
- 2-methyl-3-hydroxy-butyryl-CoA <-> H2O + Tiglyl-CoA in the cytosol. (2S,3S)-3-Hydroxy-2-methylbutanoyl-CoA hydro-liase (EC 4.2.1.17), encoded by AUW17_RS00295 or AUW17_RS09540. KEGG R04204.
- L-methylmalonyl-CoA <-> Succinyl-CoA in the cytosol. (R)-Methylmalonyl-CoA CoA-carbonylmutase (EC 5.4.99.2), encoded by AUW17_RS02500 and AUW17_RS02505 and AUW17_RS09750. KEGG R00833.